# De Novo Triacylglycerol Biosynthesis TG(a-21:0/i-13:0/a-25:0) (SMP0038432, PW039336)

Organism: Homo sapiens
Category: Metabolic

## Description
A triglyceride (TG, triacylglycerol, TAG, or triacylglyceride) is an ester derived from glycerol and three fatty acids. Triglycerides are the main constituents of body fat in humans and other animals, as well as vegetable fat. They are also present in the blood to enable the bidirectional transference of adipose fat and blood glucose from the liver, and are a major component of human skin oils. (Wikipedia) De novo biosynthesis of triglycerides is also known as the phosphatidic acid pathway, and it is mainly associated with the liver and adipose tissue. All membrane-localized enzymes are coloured dark green in the image. First, dihydroxyacetone phosphate (or glycerone phosphate) from glycolysis is used by the cytosolic enzyme glycerol-3-phosphate dehydrogenase [NAD(+)] to synthesize sn-glycerol 3-phosphate. Second, the mitochondrial outer membrane enzyme glycerol-3-phosphate acyltransferase esterifies an acyl-group to the sn-1 position of sn-glycerol 3-phosphate to form 1-acyl-sn-glycerol 3-phosphate (lysophosphatidic acid or LPA). The next three steps are localized to the endoplasmic reticulum membrane. The enzyme 1-acyl-sn-glycerol-3-phosphate acyltransferase converts LPA into phosphatidic acid (1,2-diacyl-sn-glycerol 3-phosphate) by esterifying an acyl-group to the sn-2 position of the glycerol backbone. Next, magnesium-dependent phosphatidate phosphatase catalyzes the conversion of phosphatidic acid into diacylglycerol. Last, the enzyme diacylglycerol O-acyltransferase synthesizes triacylglycerol from diacylglycerol and a fatty acyl-CoA.

## Steps
1. NADH + Dihydroxyacetone phosphate + Hydrogen Ion => NAD + Glycerol 3-phosphate; catalysed by Glycerol-3-phosphate dehydrogenase [NAD(+)], cytoplasmic (GPD1)
2. Anteisoheneicosanoyl-CoA + Glycerol 3-phosphate => Coenzyme A + LPA(a-21:0/0:0); catalysed by Glycerol-3-phosphate acyltransferase 1, mitochondrial (GPAM)
3. Isotridecanoyl-CoA + LPA(a-21:0/0:0) => Coenzyme A + PA(a-21:0/i-13:0); catalysed by 1-acyl-sn-glycerol-3-phosphate acyltransferase alpha (AGPAT1)
4. Water + PA(a-21:0/i-13:0) => DG(a-21:0/i-13:0/0:0) + Phosphate; catalysed by Phosphatidate phosphatase LPIN1 (LPIN1)
5. DG(a-21:0/i-13:0/0:0) + Anteisopentacosanoyl-CoA => Coenzyme A + TG(a-21:0/i-13:0/a-25:0); catalysed by Diacylglycerol O-acyltransferase 1 (DGAT1)

## Linked pathways
Glycolysis via Dihydroxyacetone phosphate

## Proteins
Glycerol-3-phosphate acyltransferase 1, mitochondrial (GPAM, Q9HCL2); Glycerol-3-phosphate dehydrogenase [NAD(+)], cytoplasmic (GPD1, P21695); 1-acyl-sn-glycerol-3-phosphate acyltransferase alpha (AGPAT1, Q99943); Diacylglycerol O-acyltransferase 1 (DGAT1, O75907); Phosphatidate phosphatase LPIN1 (LPIN1, Q14693)

## Metabolites
Anteisoheneicosanoyl-CoA; Anteisopentacosanoyl-CoA; Coenzyme A; DG(a-21:0/i-13:0/0:0); Dihydroxyacetone phosphate; Glycerol 3-phosphate; Hydrogen Ion; Isotridecanoyl-CoA; LPA(a-21:0/0:0); NAD; NADH; PA(a-21:0/i-13:0); Phosphate; TG(a-21:0/i-13:0/a-25:0); Water

## References
PMID 18238778, PMID 21873652, PMID 16214399, PMID 8944226, PMID 24549054, PMID 7772607, PMID 14702039, PMID 17974005